iCN718 strain model 470.1866: Cysteine metabolism
Organism: Acinetobacter baumannii strain 470.1866
12 reactions and 10 genes.

1. L-Cystine Lysteine-lyase (deaminating) (CYSLYSL), EC 4.4.1.1, 4.4.1.8, 4.4.1.
   L Cystine C6H12N2O4S2 + H2O → Ammonium + Pyruvate + Thiocysteine  (cytosol)
   Genes: ABAYE0405

2. D-cysteine desulfhydrase (CYSDDS), EC 4.4.1.15
   D-Cysteine + H2O ⇌ Hydrogen sulfide + Ammonium + Pyruvate  (cytosol)
   Genes: ABAYE3037

3. Cysteine synthase (CYSS), EC 2.5.1.47, 2.5.1.65
   O-Acetyl-L-serine + Hydrogen sulfide → Acetate + L-Cysteine + H+  (cytosol)
   Genes: ABAYE3184 or ABAYE3696

4. ASPA1
   L-Cysteate + 2-Oxoglutarate ⇌ Acetate + L-Glutamate  (cytosol)
   Genes: ABAYE0951

5. Cysteine transaminase (CYSTA), EC 2.6.1.1, 2.6.1.3
   L-Glutamate + Mercaptopyruvate → 2-Oxoglutarate + L-Cysteine  (cytosol)
   Genes: ABAYE0951

6. ASPA2
   3-Sulfino-L-alanine + 2-Oxoglutarate → 3-Sulfinopyruvate + L-Glutamate  (cytosol)
   Genes: ABAYE0951

7. Cysteine Desulfhydrase (CYSDS), EC 4.4.1.1, 4.4.1.28, 4.4.1.8
   L-Cysteine + H2O → Hydrogen sulfide + Ammonium + Pyruvate  (cytosol)
   Genes: ABAYE0405

8. Cysteinyl-tRNA synthetase (CYSTRS), EC 6.1.1.15, 6.1.1.16
   ATP C10H12N5O13P3 + L-Cysteine + TRNA(Cys) → AMP C10H12N5O7P + L-Cysteinyl-tRNA(Cys) + Diphosphate  (cytosol)
   Genes: ABAYE2493

9. Serine O-acetyltransferase (SERAT), EC 2.3.1.30
   Acetyl-CoA + L-Serine ⇌ O-Acetyl-L-serine + CoA  (cytosol)
   Genes: ABAYE2191 or ABAYE2248

10. O-acetyl-L-serine sulfhydrylase (SLCYSS), EC 2.5.1.47
   O-Acetyl-L-serine + Thiosulfate → Acetate + S-Sulfo-L-cysteine  (cytosol)
   Genes: ABAYE3184 or ABAYE3696

11. Cysteine synthase  Thiosulfate (AHSERL4), EC 2.5.1.47, 2.5.1.49, 4.2.99.8
   O-Acetyl-L-serine + Reduced thioredoxin + Thiosulfate → Acetate + L-Cysteine + H+ + Sulfite + Oxidized thioredoxin  (cytosol)
   Genes: ABAYE3184 or ABAYE3696 or ABAYE0264

12. L-Serine hydro-lyase (SERHL), EC 4.3.1.17
   L-Serine → 2-Aminoacrylate + H2O  (cytosol)
   Genes: ABAYE2377